GCA_001077535.2 (dienerlab/2026_strain_course): TCA cycle V (2-oxoglutarate synthase)
Organism: an organism or community that the file does not name
16 reactions and 2 genes.

1. Succinate:CoA ligase (ADP-forming) (rxn00285_c0), EC 6.2.1.5
   ATP + CoA + Succinate <-> Phosphate + ADP + Succinyl-CoA  (cytosol)

2. citrate hydroxymutase (rxn00973_c0), EC 4.2.1.3
   Citrate <-> Isocitrate  (cytosol)
   Genes: CP011968_1_879

3. Isocitrate:NADP+ oxidoreductase (decarboxylating) (rxn00198_c0), EC 1.1.1.42
   NADP + Isocitrate -> CO2 + NADPH + 2-Oxoglutarate  (cytosol)
   Genes: CP011968_1_880

4. Isocitrate:NADP+ oxidoreductase (decarboxylating) (rxn01387_c0), EC 1.1.1.42
   NADP + Isocitrate <-> H+ + NADPH + Oxalosuccinate  (cytosol)
   Genes: CP011968_1_880

5. oxalosuccinate carboxy-lyase (2-oxoglutarate-forming) (rxn00199_c0), EC 1.1.1.42
   H+ + Oxalosuccinate -> CO2 + 2-Oxoglutarate  (cytosol)
   Genes: CP011968_1_880

6. Isocitrate:NADP+ oxidoreductase (rxn15278_c0), EC 1.1.1.42
   NADP + D-threo-Isocitric acid <-> H+ + NADPH + Oxalosuccinate  (cytosol)
   Genes: CP011968_1_880

7. Isocitrate:NADP+ oxidoreductase (rxn15279_c0), EC 1.1.1.42
   NADP + D-erythro-Isocitric acid <-> H+ + NADPH + Oxalosuccinate  (cytosol)
   Genes: CP011968_1_880

8. isocitrate hydro-lyase (cis-aconitate-forming) (rxn01388_c0), EC 4.2.1.3
   Isocitrate <-> H2O + cis-Aconitate  (cytosol)
   Genes: CP011968_1_879

9. citrate hydro-lyase (cis-aconitate-forming) (rxn00974_c0), EC 4.2.1.3
   Citrate <-> H2O + cis-Aconitate  (cytosol)
   Genes: CP011968_1_879

10. isocitrate hydro-lyase (cis-aconitate-forming) (rxn15280_c0), EC 4.2.1.3
   D-threo-Isocitric acid <-> H2O + cis-Aconitate  (cytosol)
   Genes: CP011968_1_879

11. isocitrate hydro-lyase (cis-aconitate-forming) (rxn15281_c0), EC 4.2.1.3
   D-erythro-Isocitric acid <-> H2O + cis-Aconitate  (cytosol)
   Genes: CP011968_1_879

12. Itaconate:CoA ligase (ADP-forming) (rxn01731_c0), EC 6.2.1.5
   H+ + ATP + CoA + Itaconate <-> Phosphate + ADP + Itaconyl-CoA  (cytosol)

13. citrate hydroxymutase (rxn15171_c0), EC 4.2.1.3
   Citrate <-> D-threo-Isocitric acid  (cytosol)
   Genes: CP011968_1_879

14. Isocitrate:NADP+ oxidoreductase (decarboxylating) (rxn15022_c0), EC 1.1.1.42
   NADP + D-threo-Isocitric acid -> CO2 + NADPH + 2-Oxoglutarate  (cytosol)
   Genes: CP011968_1_880

15. citrate hydroxymutase (rxn15172_c0), EC 4.2.1.3
   Citrate <-> D-erythro-Isocitric acid  (cytosol)
   Genes: CP011968_1_879

16. Isocitrate:NADP+ oxidoreductase (decarboxylating) (rxn15023_c0), EC 1.1.1.42
   NADP + D-erythro-Isocitric acid -> CO2 + NADPH + 2-Oxoglutarate  (cytosol)
   Genes: CP011968_1_880